Gut microbiome atlas model msp_0438: Nitrotoluene degradation
Organism: Bacteroides sp. UBA7116 & UBA7052 (metagenomic species pangenome msp_0438)
3 reactions.
The model file names no subsystems; reactions are grouped by the subsystem or pathway that their identifiers have in BiGG, VMH, KEGG or MetaCyc, so a group may be only a fragment of its pathway.

reaction | equation | compartment | EC | gene rule | PMID
rxn07804 | 2 NADPH + 2 H+ + Trinitrotoluene => H2O + 2 NADP + 4-Hydroxylamino-2,6-dinitrotoluene | cytosol | 1.-.-.- | - | -
rxn07807 | 2 NADH + 2 H+ + Trinitrotoluene => H2O + 2 NAD + 4-Hydroxylamino-2,6-dinitrotoluene | cytosol | 1.-.-.- | - | -
rxn07832 | 2 NADH + 2 H+ + Trinitrotoluene <=> H2O + 2 NAD + 2-Hydroxylamino-4,6-dinitrotoluene | cytosol | 1.-.-.- | - | -